A KEGG organism pathway
Organism: Desulfurococcus amylolyticus DSM 16532 (Prokaryotes > Archaea > Thermoproteota > Desulfurococcus)
Genes are placed on KEGG's reference pathway by orthology. The organism may not use every step.

[Reactions]
3-Ketoglutaryl-[acp] methyl ester => 3-Hydroxyglutaryl-[acp] methyl ester. 3-Ketoglutaryl-[acp] methyl ester + NADPH + H+ <=> 3-Hydroxyglutaryl-[acp] methyl ester + NADP+ (R10116, EC 1.1.1.100). Catalysed by 3-oxoacyl-[acyl-carrier protein] reductase: Desfe_0025, Desfe_1209.
3-Ketopimeloyl-[acp] methyl ester => 3-Hydroxypimeloyl-[acp] methyl ester. 3-Ketopimeloyl-[acp] methyl ester + NADPH + H+ <=> 3-Hydroxypimeloyl-[acp] methyl ester + NADP+ (R10120, EC 1.1.1.100). Catalysed by 3-oxoacyl-[acyl-carrier protein] reductase: Desfe_0025, Desfe_1209.
Biotin => Biotinyl-5'-AMP. ATP + Biotin <=> Diphosphate + Biotinyl-5'-AMP (R01074, EC 6.3.4.15). Catalysed by BirA family transcriptional regulator, biotin operon repressor / biotin---[acetyl-CoA-carboxylase] ligase: Desfe_0749.
Biotinyl-5'-AMP => Holo-[carboxylase]. Biotinyl-5'-AMP + Apo-[carboxylase] <=> AMP + Holo-[carboxylase] (R05145, EC 6.3.4.15). Catalysed by BirA family transcriptional regulator, biotin operon repressor / biotin---[acetyl-CoA-carboxylase] ligase: Desfe_0749.

Name of this pathway: Biotin metabolism - Desulfurococcus amylolyticus DSM 16532
KEGG pathway dfd00780
Class: Metabolism > Metabolism of cofactors and vitamins
